Path2Models BMID000000141238: Ascorbate and aldarate metabolism
Organism: Bacillus cereus subsp. cytotoxis (strain NVH 391-98)
6 reactions and 9 genes.
The model assigns no subsystems; reactions are grouped by the KEGG pathway of their KEGG reaction, so a group may be only a fragment of its pathway. Arrows are two-way because the pipeline did not curate directions.

- H2O + NADP(+) + 2,5-dioxopentanoate <-> 2 H(+) + 2-oxoglutarate + NADPH in the intracellular. 2,5-dioxopentanoate:NADP+ 5-oxidoreductase (EC 1.2.1.-, 1.2.1.26, 1.2.1.3), encoded by BCER98_RS05480 [Bcer98_1006] or BCER98_RS11350 [Bcer98_2229]. KEGG R00264.
- ascorbate + Protein N(pi)-phospho-L-histidine <-> Protein histidine + L-ascorbate-6-phosphate in the intracellular. R07671 (EC 2.7.1.69), encoded by BCER98_RS10300 [Bcer98_2009] or BCER98_RS10305 [Bcer98_2010]. KEGG R07671.
- H(+) + ascorbate <-> L-xylo-hex-3-ulono-1,4-lactone in the intracellular. R00647 (EC 1.1.3.8), no gene assigned. KEGG R00647.
- dioxygen + L-gulono-1,4-lactone <-> hydrogen peroxide + L-xylo-hex-3-ulono-1,4-lactone in the intracellular. L-gulono-1,4-lactone:oxygen 2-oxidoreductase (EC 1.1.3.24, 1.1.3.8), encoded by MetaCyc_GH2A_658_MONOMER. KEGG R03184.
- H2O + UDP-D-glucose(2-) + 2 NAD(+) <-> 3 H(+) + 2 NADH(2-) + UDP-alpha-D-glucuronate(3-) in the intracellular. UDP-glucose:NAD+ 6-oxidoreductase (EC 1.1.1.22), encoded by BCER98_RS10610 [Bcer98_2076] or MetaCyc_GH2A_2265_MONOMER or MetaCyc_GH2A_499_MONOMER or MetaCyc_GH2A_2187_MONOMER. KEGG R00286.
- 3 H(+) + NADH(2-) + D-glucarate <-> D-glucurono-6,3-lactone + 2 H2O + NAD(+) in the intracellular. D-Glucuronolactone:NAD+ oxidoreductase (EC 1.2.1.3), encoded by BCER98_RS05480 [Bcer98_1006] or BCER98_RS11350 [Bcer98_2229]. KEGG R02957.

Genes: BCER98_RS10610, MetaCyc_GH2A_2265_MONOMER, MetaCyc_GH2A_499_MONOMER, MetaCyc_GH2A_2187_MONOMER, BCER98_RS05480, BCER98_RS11350, BCER98_RS10300, BCER98_RS10305, MetaCyc_GH2A_658_MONOMER